purine deoxyribonucleosides degradation II in Thalassiosira pseudonana
Subsystem of 16bestgem Thalassiosira pseudonana, a genome-scale metabolic model of Thalassiosira pseudonana. It holds 3 reactions and 9 genes.

1. adenosine deaminase (ADDALT-RXN)
   2'-deoxyadenosine + H2O + H+ => 2'-deoxyinosine + ammonium  (cytosol)
   Genes: (THAPSDRAFT_21439) or (THAPSDRAFT_23048) or (THAPSDRAFT_34714) or (THAPSDRAFT_269763) or (THAPS_42740) or (THAPSDRAFT_37724) or (THAPS_23371) or (THAPSDRAFT_34714 and THAPSDRAFT_268551)

2. probable purine-nucleoside phosphorylase (DEOXYINOPHOSPHOR-RXN)
   2'-deoxyinosine + phosphate <=> hypoxanthine + 2-deoxy-α-D-ribose 1-phosphate  (cytosol)
   Genes: THAPSDRAFT_29547

3. probable purine-nucleoside phosphorylase (DEOXYGUANPHOSPHOR-RXN)
   2'-deoxyguanosine + phosphate <=> guanine + 2-deoxy-α-D-ribose 1-phosphate  (cytosol)
   Genes: THAPSDRAFT_29547